Flavonoid, isoflavonoid, and polyphenol metabolism in Escherichia coli HM27
Subsystem of AGORA2 Escherichia coli HM27, a genome-scale metabolic model of Escherichia coli HM27, version 2.01. It holds 23 reactions and 21 genes.

1. S-Adenosyl-L-methionine:zymosterol C-methyltransferase
   S-Adenosyl-L-methionine + zymosterol ⇌ S-Adenosyl-L-homocysteine + Fecosterol + proton  (cytosol)
   Genes: WP_000816232.1 or HM27_RS20655

2. S-Adenosyl-L-methionine: Cycloartenol Methyltransferase
   S-Adenosyl-L-methionine + Cycloartenol ⇌ 24-Methylenecycloartanol + S-Adenosyl-L-homocysteine + proton  (cytosol)
   Genes: HM27_RS20655 or WP_000816232.1

3. S-Adenosyl-L-methionine:cytochrome-c-L-lysine N6-methyltransferase
   Protein N6,N6-dimethyl-L-lysine + S-Adenosyl-L-methionine ⇌ Protein N6,N6,N6-trimethyl-L-lysine + S-Adenosyl-L-homocysteine  (cytosol)
   Genes: HM27_RS21125

4. S-Adenosyl-L-methionine:calmodulin-L-lysine N6-methyltransferase
   S-Adenosyl-L-methionine + Calmodulin L-lysine ⇌ S-Adenosyl-L-homocysteine + Calmodulin N6-methyl-L-lysine + proton  (cytosol)
   Genes: HM27_RS21125

5. S-adenosyl-L-methionine:16-methoxy-2,3-dihydro-3-hydroxytabersonine N-methyltransferase
   16-Methoxy-2,3-dihydro-3-hydroxytabersonine + S-Adenosyl-L-methionine ⇌ S-Adenosyl-L-homocysteine + Deacetoxyvindoline + proton  (cytosol)
   Genes: WP_000805462.1 or HM27_RS17095

6. S-Adenosyl-L-methionine:5,7,4-trihydroxyflavone 4-O-methyltransferase
   S-Adenosyl-L-methionine + Apigenin ⇌ Acacetin + S-Adenosyl-L-homocysteine + proton  (cytosol)
   Genes: HM27_RS04205 or WP_000098896.1

7. hydroxycinnamoyl-CoA:anthocyanidin 3,5-diglucoside 5-O-glucoside-6-O-hydroxycinnamoyltransferase
   Caffeoyl-CoA + Pelargonidin 3,5-di-beta-D-glucoside ⇌ Coenzyme A + proton + Pelargonidin 3-glucoside 5-caffeoylglucoside  (cytosol)
   Genes: HM27_RS02285

8. hydroxycinnamoyl-CoA:anthocyanidin 3,5-diglucoside 5-O-glucoside-6-O-hydroxycinnamoyltransferase
   Caffeoyl-CoA + Delphinidin 3,5-diglucoside ⇌ Coenzyme A + Delphinidin 3-glucoside 5-caffoyl-glucoside + proton  (cytosol)
   Genes: HM27_RS02285

9. hydroxycinnamoyl-CoA:anthocyanidin 3,5-diglucoside 5-O-glucoside-6-O-hydroxycinnamoyltransferase
   4-coumaroyl-CoA(4-) + Pelargonidin 3,5-di-beta-D-glucoside ⇌ Pelargonidin 3-O-beta-D-glucoside 5-O-(6-coumaroyl-beta-D-glucoside) + Coenzyme A  (cytosol)
   Genes: HM27_RS02285

10. hydroxycinnamoyl-CoA:anthocyanidin 3,5-diglucoside 5-O-glucoside-6-O-hydroxycinnamoyltransferase
   4-coumaroyl-CoA(4-) + Delphinidin 3,5-diglucoside ⇌ Delphinidin 3-O-beta-D-glucoside 5-O-(6-coumaroyl-beta-D-glucoside) + Coenzyme A  (cytosol)
   Genes: HM27_RS02285

11. hydroxycinnamoyl-CoA:anthocyanidin 3,5-diglucoside 5-O-glucoside-6-O-hydroxycinnamoyltransferase
   Caffeoyl-CoA + Cyanin ⇌ Cyanidin 3-glucoside 5-caffeoylglucoside + Coenzyme A + proton  (cytosol)
   Genes: HM27_RS02285

12. hydroxycinnamoyl-CoA:anthocyanidin 3,5-diglucoside 5-O-glucoside-6-O-hydroxycinnamoyltransferase
   4-coumaroyl-CoA(4-) + Cyanin ⇌ Cyanidin 3-O-beta-D-glucoside 5-O-(6-coumaroyl-beta-D-glucoside) + Coenzyme A  (cytosol)
   Genes: HM27_RS02285

13. Kievitone-hydrate hydro-lyase
   Kievitone hydrate ⇌ Water + Kievitone  (cytosol)
   Genes: HM27_RS21875

14. 4-Methylumbelliferyl-acetate acylhydrolase
   4-Methylumbelliferyl acetate + Water ⇌ Acetate + proton + Hymecromone  (cytosol)
   Genes: WP_000801824.1 or HM27_RS17755

15. Malonyl-CoA:anthranilate N-malonyltransferase
   anthranilate + Malonyl-CoA ⇌ Coenzyme A + N-Malonylanthranilate  (cytosol)
   Genes: HM27_RS19340 or WP_001186656.1

16. (R)-mandelate:NAD+ 2-oxidoreductase
   Nicotinamide adenine dinucleotide + (R)-Mandelate ⇌ Benzoylformate + proton + Nicotinamide adenine dinucleotide - reduced  (cytosol)
   Genes: WP_000799949.1 or WP_001289180.1 or HM27_RS05635

17. quercetin:oxygen 2,3-oxidoreductase (decyclizing)
   O2 + Quercetin ⇌ 2-Protocatechoylphloroglucinolcarboxylate + carbon monoxide  (cytosol)
   Genes: WP_000639816.1

18. (R)-(+)-Citronellal:NAD+ Oxidoreductase
   Water + Nicotinamide adenine dinucleotide + (R)-(+)-Citronellal ⇌ Citronellate + 2 proton + Nicotinamide adenine dinucleotide - reduced  (cytosol)
   Genes: HM27_RS05635 or WP_000799949.1 or WP_001289180.1

19. (S)-(-)-Citronellal:NAD+ Oxidoreductase
   Water + Nicotinamide adenine dinucleotide + (S)-3,7-Dimethyloct-6-enal ⇌ Citronellate + 2 proton + Nicotinamide adenine dinucleotide - reduced  (cytosol)
   Genes: WP_000799949.1 or WP_001289180.1 or HM27_RS05635

20. thiomorpholine-3-carboxylate:NADP+ 5,6-oxidoreductase
   Nicotinamide adenine dinucleotide phosphate + Thiomorpholine 3-carboxylate ⇌ 3,4-Dehydrothiomorpholine-3-carboxylate + proton + Nicotinamide adenine dinucleotide phosphate - reduced  (cytosol)
   Genes: WP_001179442.1 or HM27_RS23350

21. thiomorpholine-3-carboxylate:NAD+ 5,6-oxidoreductase
   Nicotinamide adenine dinucleotide + Thiomorpholine 3-carboxylate ⇌ 3,4-Dehydrothiomorpholine-3-carboxylate + proton + Nicotinamide adenine dinucleotide - reduced  (cytosol)
   Genes: WP_001179442.1 or HM27_RS23350

22. violaxanthin-neoxanthin isomerase (epoxide-opening)
   Violaxanthin ⇌ Neoxanthin  (cytosol)
   Genes: HM27_RS02600 or HM27_RS06215

23. violaxanthin-neoxanthin isomerase (epoxide-opening)
   9-cis-Neoxanthin ⇌ 9-cis-Violaxanthin  (cytosol)
   Genes: HM27_RS02600 or HM27_RS06215